Reactions with no subsystem in Lactococcus lactis subsp. lactis Il1403 (part 1 of 4)
Subsystem of Lactococcus lactis subsp. lactis Il1403 SEED model (ModelSEED/ProjectNotebooks), a genome-scale metabolic model of Lactococcus lactis subsp. lactis Il1403. It holds 550 reactions and 359 genes.

1. Lysophospholipase L2 (2-acylglycerophosphoethanolamine, n-C18:0), EC 3.1.1.5
   H2O + 2-Acyl-sn-glycero-3-phosphoethanolamine (n-C18:0) ⇌ H+ + Glycerophosphoethanolamine + ocdca_C18H35O2  (cytosol)
   Genes: peg.1608

2. Lysophospholipase L2 (2-acylglycerophosphoethanolamine, n-C16:1), EC 3.1.1.5
   H2O + 2-Acyl-sn-glycero-3-phosphoethanolamine hexadec-9-enoyl ⇌ H+ + Glycerophosphoethanolamine + hexadecenoate  (cytosol)
   Genes: peg.1608

3. Lysophospholipase L1 (2-acylglycerophosphoethanolamine, n-C16:0) (periplasm), EC 3.1.1.5
   H2O + 1-Acyl-sn-glycero-3-phosphoethanolamine hexadecanoyl ⇌ H+ + Palmitate + Glycerophosphoethanolamine  (cytosol)
   Genes: peg.1608

4. Lysophospholipase L2 (2-acylglycerophosphoethanolamine, n-C16:0), EC 3.1.1.5
   H2O + 2-Acyl-sn-glycero-3-phosphoethanolamine (n-C16:0) ⇌ H+ + Palmitate + Glycerophosphoethanolamine  (cytosol)
   Genes: peg.1608

5. Lysophospholipase L1 (2-acylglycerophosphotidate, n-C16:0) (periplasm), EC 3.1.1.5
   H2O + 1-hexadecanoyl-sn-glycerol 3-phosphate ⇌ H+ + Glycerol-3-phosphate + Palmitate  (cytosol)
   Genes: peg.1608

6. glycerol-3-phosphate acyltransferase (C14:1), EC 2.3.1.15
   Glycerol-3-phosphate + Tetradecenoyl-ACP → ACP + 1-tetradec-7-enoyl-sn-glycerol 3-phosphate  (cytosol)
   Genes: peg.1001 and peg.75

7. 2-methylpropionyl-CoA:[acyl-carrier-protein] transferase, EC 2.3.1.0
   Isobutyryl-CoA + ACP ⇌ CoA + isobutyryl-ACP  (cytosol)
   Genes: peg.793

8. 2-methylpropionyl-ACP:malonyl-[acyl-carrier-protein] C-acyltransferase (decarboxylating), EC 2.3.1.0
   H+ + Malonyl-acyl-carrierprotein- + isobutyryl-ACP → CO2 + ACP + 4-methyl-3-oxo-pentanoyl-ACP  (cytosol)
   Genes: peg.791 and peg.795

9. 2-methylbutanoyl-CoA:[acyl-carrier-protein] transferase, EC 2.3.1.0
   2-Methylbutyryl-CoA + ACP ⇌ CoA + 2-methylbutyryl-ACP  (cytosol)
   Genes: peg.793

10. 4-methyl-3-oxo-hexanoyl-ACP:malonyl-[acyl-carrier-protein] C-acyltransferase (decarboxylating), EC 2.3.1.0
   H+ + Malonyl-acyl-carrierprotein- + 2-methylbutyryl-ACP → CO2 + ACP + 4-methyl-3-oxo-hexanoyl-ACP  (cytosol)
   Genes: peg.791 and peg.795

11. 3-methylbutanoyl-CoA:[acyl-carrier-protein] transferase, EC 2.3.1.0
   Isovaleryl-CoA + ACP ⇌ CoA + isovaleryl-ACP  (cytosol)
   Genes: peg.793

12. 3-methylbutanoyl-ACP:malonyl-[acyl-carrier-protein] C-acyltransferase (decarboxylating), EC 2.3.1.0
   H+ + Malonyl-acyl-carrierprotein- + isovaleryl-ACP → CO2 + ACP + 5-methyl-3-oxo-hexanoyl-ACP  (cytosol)
   Genes: peg.791 and peg.795

13. 14-methyl-pentadecanoyl-ACP:[acyl-carrier-protein] transferase, EC 2.3.1.0
   CoA + 14-methyl-pentadecanoyl-ACP ⇌ fa6coa + ACP  (cytosol)
   Genes: peg.793

14. isohexadecanoyl-1-acylglycerol-3-phosphate O-acyltransferase, EC 2.3.1.51
   fa6coa + 1-isohexadecanoyl-sn-glycerol 3-phosphate → CoA + 1,2-diisohexadecanoyl-sn-glycerol 3-phosphate  (cytosol)
   Genes: peg.119

15. isohexadecanoyl-phosphatidate cytidylyltransferase, EC 2.7.7.41
   CTP + 1,2-diisohexadecanoyl-sn-glycerol 3-phosphate ⇌ PPi + CDP-1,2-diisohexadecanoylglycerol  (cytosol)
   Genes: peg.2184

16. isohexadecanoyl-CDPdiacylglycerol:sn-glycerol-3-phosphate 3-phosphatidyltransferase, EC 2.7.8.5
   Glycerol-3-phosphate + CDP-1,2-diisohexadecanoylglycerol ⇌ CMP + Diisohexadecanoylphosphatidylglycerophosphate  (cytosol)
   Genes: peg.2023

17. isohexadecanoyl-Diacylglycerol kinase, EC 2.7.1.107
   ATP + 1,2-Diisohexadecanoyl-sn-glycerol ⇌ ADP + 1,2-diisohexadecanoyl-sn-glycerol 3-phosphate  (cytosol)
   Genes: peg.1119

18. isohexadecanoyl-glycerol-3-phosphate O-acyltransferase, EC 2.3.1.15
   Glycerol-3-phosphate + fa6coa → CoA + 1-isohexadecanoyl-sn-glycerol 3-phosphate  (cytosol)
   Genes: peg.1001 and peg.75

19. 12-methyl-tridecanoyl-ACP:[acyl-carrier-protein] transferase, EC 2.3.1.0
   CoA + 12-methyl-tridecanoyl-ACP ⇌ fa1coa + ACP  (cytosol)
   Genes: peg.793

20. isotetradecanoyl-glycerol-3-phosphate O-acyltransferase, EC 2.3.1.15
   Glycerol-3-phosphate + fa1coa → CoA + 1-isotetradecanoyl-sn-glycerol 3-phosphate  (cytosol)
   Genes: peg.1001 and peg.75

21. isotetradecanoyl-1-acylglycerol-3-phosphate O-acyltransferase, EC 2.3.1.51
   fa1coa + 1-isotetradecanoyl-sn-glycerol 3-phosphate → CoA + 1,2-diisotetradecanoyl-sn-glycerol 3-phosphate  (cytosol)
   Genes: peg.119

22. isotetradecanoyl-Diacylglycerol kinase, EC 2.7.1.107
   ATP + 1,2-Diisotetradecanoyl-sn-glycerol ⇌ ADP + 1,2-diisotetradecanoyl-sn-glycerol 3-phosphate  (cytosol)
   Genes: peg.1119

23. isotetradecanoyl-phosphatidate cytidylyltransferase, EC 2.7.7.41
   CTP + 1,2-diisotetradecanoyl-sn-glycerol 3-phosphate ⇌ PPi + CDP-1,2-diisotetradecanoylglycerol  (cytosol)
   Genes: peg.2184

24. isotetradecanoyl-CDPdiacylglycerol:sn-glycerol-3-phosphate 3-phosphatidyltransferase, EC 2.7.8.5
   Glycerol-3-phosphate + CDP-1,2-diisotetradecanoylglycerol ⇌ CMP + Diisotetradecanoylphosphatidylglycerophosphate  (cytosol)
   Genes: peg.2023

25. tetradecanoyl-ACP:[acyl-carrier-protein] transferase, EC 2.3.1.1
   CoA + Myristoyl-ACP ⇌ Myristoyl-CoA + ACP  (cytosol)
   Genes: peg.793

26. myristoyl-glycerol-3-phosphate O-acyltransferase, EC 2.3.1.15
   Glycerol-3-phosphate + Myristoyl-CoA → CoA + 1-tetradecanoyl-sn-glycerol 3-phosphate  (cytosol)
   Genes: peg.1001 and peg.75

27. Lysophospholipase L1 (2-acylglycerophosphotidate, n-C14:0) (periplasm), EC 3.1.1.5
   H2O + 1-tetradecanoyl-sn-glycerol 3-phosphate ⇌ H+ + Glycerol-3-phosphate + Myristic acid  (cytosol)
   Genes: peg.1608

28. glycerol-3-phosphate acyltransferase (C12:0), EC 2.3.1.15
   Glycerol-3-phosphate + Dodecanoyl-ACP → ACP + 1-dodecanoyl-sn-glycerol 3-phosphate  (cytosol)
   Genes: peg.1001 and peg.75

29. hexadecanoyl-ACP:[acyl-carrier-protein] transferase, EC 2.3.1.2
   CoA + hexadecanoyl-acp ⇌ Palmitoyl-CoA + ACP  (cytosol)
   Genes: peg.793

30. palmitoyl-glycerol-3-phosphate O-acyltransferase, EC 2.3.1.15
   Glycerol-3-phosphate + Palmitoyl-CoA → CoA + 1-hexadecanoyl-sn-glycerol 3-phosphate  (cytosol)
   Genes: peg.1001 and peg.75

31. palmitoyl-1-acylglycerol-3-phosphate O-acyltransferase, EC 2.3.1.51
   Palmitoyl-CoA + 1-hexadecanoyl-sn-glycerol 3-phosphate → CoA + 1,2-dihexadecanoyl-sn-glycerol 3-phosphate  (cytosol)
   Genes: peg.119

32. diacylglycerol kinase (n-C16:0), EC 2.7.1.107
   ATP + 1,2-Diacyl-sn-glycerol dihexadecanoyl ⇌ ADP + 1,2-dihexadecanoyl-sn-glycerol 3-phosphate  (cytosol)
   Genes: peg.1119

33. CDP-diacylglycerol synthetase (n-C16:0), EC 2.7.7.41
   CTP + 1,2-dihexadecanoyl-sn-glycerol 3-phosphate ⇌ PPi + CDP-1,2-dihexadecanoylglycerol  (cytosol)
   Genes: peg.2184

34. Phosphatidylglycerol synthase (n-C16:0), EC 2.7.8.5
   Glycerol-3-phosphate + CDP-1,2-dihexadecanoylglycerol ⇌ CMP + Phosphatidylglycerophosphate dihexadecanoyl  (cytosol)
   Genes: peg.2023

35. 1-hexadecanoyl-sn-glycerol 3-phosphate O-acyltransferase (n-C16:0), EC 2.3.1.51
   Palmitoyl-ACP + 1-hexadecanoyl-sn-glycerol 3-phosphate → ACP + 1,2-dihexadecanoyl-sn-glycerol 3-phosphate  (cytosol)
   Genes: peg.119

36. 13-methyl-tetra-decanoyl-ACP:[acyl-carrier-protein] transferase, EC 2.3.1.0
   CoA + 13-methyl-tetra-decanoyl-ACP ⇌ fa3coa + ACP  (cytosol)
   Genes: peg.793

37. isopentadecanoyl-1-acylglycerol-3-phosphate O-acyltransferase, EC 2.3.1.51
   fa3coa + 1-isopentadecanoyl-sn-glycerol 3-phosphate → CoA + 1,2-diisopentadecanoyl-sn-glycerol 3-phosphate  (cytosol)
   Genes: peg.119

38. isopentadecanoyl-Diacylglycerol kinase, EC 2.7.1.107
   ATP + 1,2-Diisopentadecanoyl-sn-glycerol ⇌ ADP + 1,2-diisopentadecanoyl-sn-glycerol 3-phosphate  (cytosol)
   Genes: peg.1119

39. isopentadecanoyl-phosphatidate cytidylyltransferase, EC 2.7.7.41
   CTP + 1,2-diisopentadecanoyl-sn-glycerol 3-phosphate ⇌ PPi + CDP-1,2-diisopentadecanoylglycerol  (cytosol)
   Genes: peg.2184

40. isopentadecanoyl-CDPdiacylglycerol:sn-glycerol-3-phosphate 3-phosphatidyltransferase, EC 2.7.8.5
   Glycerol-3-phosphate + CDP-1,2-diisopentadecanoylglycerol ⇌ CMP + Diisopentadecanoylphosphatidylglycerophosphate  (cytosol)
   Genes: peg.2023

41. isopentadecanoyl-glycerol-3-phosphate O-acyltransferase, EC 2.3.1.15
   Glycerol-3-phosphate + fa3coa → CoA + 1-isopentadecanoyl-sn-glycerol 3-phosphate  (cytosol)
   Genes: peg.1001 and peg.75

42. 14-methyl-hexa-decanoyl-ACP:[acyl-carrier-protein] transferase, EC 2.3.1.0
   CoA + 14-methyl-hexa-decanoyl-ACP ⇌ fa12coa + ACP  (cytosol)
   Genes: peg.793

43. anteisoheptadecanoyl-1-acylglycerol-3-phosphate O-acyltransferase, EC 2.3.1.51
   fa12coa + 1-anteisoheptadecanoyl-sn-glycerol 3-phosphate → CoA + 1,2-dianteisoheptadecanoyl-sn-glycerol 3-phosphate  (cytosol)
   Genes: peg.119

44. anteisoheptadecanoyl-Diacylglycerol kinase, EC 2.7.1.107
   ATP + 1,2-Dianteisoheptadecanoyl-sn-glycerol ⇌ ADP + 1,2-dianteisoheptadecanoyl-sn-glycerol 3-phosphate  (cytosol)
   Genes: peg.1119

45. anteisoheptadecanoyl-phosphatidate cytidylyltransferase, EC 2.7.7.41
   CTP + 1,2-dianteisoheptadecanoyl-sn-glycerol 3-phosphate ⇌ PPi + CDP-1,2-dianteisoheptadecanoylglycerol  (cytosol)
   Genes: peg.2184

46. anteisoheptadecanoyl-CDPdiacylglycerol:sn-glycerol-3-phosphate 3-phosphatidyltransferase, EC 2.7.8.5
   Glycerol-3-phosphate + CDP-1,2-dianteisoheptadecanoylglycerol ⇌ CMP + Dianteisoheptadecanoylphosphatidylglycerophosphate  (cytosol)
   Genes: peg.2023

47. anteisoheptadecanoyl-Phosphatidylglycerophosphate phosphohydrolase, EC 3.1.3.27
   H2O + Dianteisoheptadecanoylphosphatidylglycerophosphate → Phosphate + H+ + Dianteisoheptadecanoylphosphatidylglycerol  (cytosol)
   Genes: INITIAL GAP FILLING

48. anteisoheptadecanoyl-cardiolipin synthase
   2 Dianteisoheptadecanoylphosphatidylglycerol ⇌ Glycerol + Anteisoheptadecanoylcardiolipin (B. subtilis)  (cytosol)
   Genes: (peg.1208) or (peg.983)

49. Glycerophosphodiester phosphodiesterase (Glycerophosphoglycerol), EC 3.1.4.46
   H2O + Glycerophosphoglycerol ⇌ Glycerol-3-phosphate + Glycerol  (cytosol)
   Genes: (peg.2051) or (peg.225) or (peg.69)

50. Phosphatidylglycerol synthase (n-C16:1), EC 2.7.8.5
   Glycerol-3-phosphate + CDP-1,2-dihexadec-9-enoylglycerol ⇌ CMP + Phosphatidylglycerophosphate dihexadec-9-enoyl  (cytosol)
   Genes: peg.2023

51. Lysophospholipase L1 (2-acylglycerophosphotidate, n-C16:1) (periplasm), EC 3.1.1.5
   H2O + 1-hexadec-9-enoyl-sn-glycerol 3-phosphate ⇌ H+ + Glycerol-3-phosphate + hexadecenoate  (cytosol)
   Genes: peg.1608

52. anteisopentadecanoyl-glycerol-3-phosphate O-acyltransferase, EC 2.3.1.15
   Glycerol-3-phosphate + fa4coa → CoA + 1-anteisopentadecanoyl-sn-glycerol 3-phosphate  (cytosol)
   Genes: peg.1001 and peg.75

53. anteisopentadecanoyl-1-acylglycerol-3-phosphate O-acyltransferase, EC 2.3.1.51
   fa4coa + 1-anteisopentadecanoyl-sn-glycerol 3-phosphate → CoA + 1,2-dianteisopentadecanoyl-sn-glycerol 3-phosphate  (cytosol)
   Genes: peg.119

54. anteisopentadecanoyl-Diacylglycerol kinase, EC 2.7.1.107
   ATP + 1,2-Dianteisopentadecanoyl-sn-glycerol ⇌ ADP + 1,2-dianteisopentadecanoyl-sn-glycerol 3-phosphate  (cytosol)
   Genes: peg.1119

55. anteisopentadecanoyl-phosphatidate cytidylyltransferase, EC 2.7.7.41
   CTP + 1,2-dianteisopentadecanoyl-sn-glycerol 3-phosphate ⇌ PPi + CDP-1,2-dianteisopentadecanoylglycerol  (cytosol)
   Genes: peg.2184

56. anteisopentadecanoyl-CDPdiacylglycerol:sn-glycerol-3-phosphate 3-phosphatidyltransferase, EC 2.7.8.5
   Glycerol-3-phosphate + CDP-1,2-dianteisopentadecanoylglycerol ⇌ CMP + Dianteisopentadecanoylphosphatidylglycerophosphate  (cytosol)
   Genes: peg.2023

57. Lysophospholipase L2 (2-acylglycerophosphotidate, n-C18:1), EC 3.1.1.5
   H2O + 2-octadec-11-enoyl-sn-glycerol 3-phosphate ⇌ H+ + Glycerol-3-phosphate + octadecenoate  (cytosol)
   Genes: peg.1608

58. Lysophospholipase L2 (2-acylglycerophosphotidate, n-C14:1), EC 3.1.1.5
   H2O + 2-tetradec-7-enoyl-sn-glycerol 3-phosphate ⇌ H+ + Glycerol-3-phosphate + tetradecenoate  (cytosol)
   Genes: peg.1608

59. Phosphatidylglycerol synthase (n-C18:0), EC 2.7.8.5
   Glycerol-3-phosphate + CDP-1,2-dioctadecanoylglycerol ⇌ CMP + Phosphatidylglycerophosphate dioctadecanoyl  (cytosol)
   Genes: peg.2023

60. glycerol-3-phosphate acyltransferase (C18:0), EC 2.3.1.15
   Glycerol-3-phosphate + Octadecanoyl-ACP → ACP + 1-octadecanoyl-sn-glycerol 3-phosphate  (cytosol)
   Genes: peg.1001 and peg.75

61. 12-methyl-tetra-decanoyl-ACP:[acyl-carrier-protein] transferase, EC 2.3.1.0
   CoA + 12-methyl-tetra-decanoyl-ACP ⇌ fa4coa + ACP  (cytosol)
   Genes: peg.793

62. 15-methyl-hexa-decanoyl-ACP:[acyl-carrier-protein] transferase, EC 2.3.1.0
   CoA + 15-methyl-hexa-decanoyl-ACP ⇌ fa11coa + ACP  (cytosol)
   Genes: peg.793

63. isoheptadecanoyl-1-acylglycerol-3-phosphate O-acyltransferase, EC 2.3.1.51
   fa11coa + 1-isoheptadecanoyl-sn-glycerol 3-phosphate → CoA + 1,2-diisoheptadecanoyl-sn-glycerol 3-phosphate  (cytosol)
   Genes: peg.119

64. isoheptadecanoyl-phosphatidate cytidylyltransferase, EC 2.7.7.41
   CTP + 1,2-diisoheptadecanoyl-sn-glycerol 3-phosphate ⇌ PPi + CDP-1,2-diisoheptadecanoylglycerol  (cytosol)
   Genes: peg.2184

65. isoheptadecanoyl-CDPdiacylglycerol:sn-glycerol-3-phosphate 3-phosphatidyltransferase, EC 2.7.8.5
   Glycerol-3-phosphate + CDP-1,2-diisoheptadecanoylglycerol ⇌ CMP + Diisoheptadecanoylphosphatidylglycerophosphate  (cytosol)
   Genes: peg.2023

66. isoheptadecanoyl-Phosphatidylglycerophosphate phosphohydrolase, EC 3.1.3.27
   H2O + Diisoheptadecanoylphosphatidylglycerophosphate → Phosphate + H+ + Diisoheptadecanoylphosphatidylglycerol  (cytosol)
   Genes: INITIAL GAP FILLING

67. isoheptadecanoyl-cardiolipin synthase
   2 Diisoheptadecanoylphosphatidylglycerol ⇌ Glycerol + Isoheptadecanoylcardiolipin (B. subtilis)  (cytosol)
   Genes: (peg.1208) or (peg.983)

68. isohexadecanoyl-cardiolipin synthase
   2 Diisohexadecanoylphosphatidylglycerol ⇌ Glycerol + Isohexadecanoylcardiolipin (B. subtilis)  (cytosol)
   Genes: (peg.1208) or (peg.983)

69. anteisopentadecanoyl-cardiolipin synthase
   2 Dianteisopentadecanoylphosphatidylglycerol ⇌ Glycerol + Anteisopentadecanoylcardiolipin (B. subtilis)  (cytosol)
   Genes: (peg.1208) or (peg.983)

70. isopentadecanoyl-cardiolipin synthase
   2 Diisopentadecanoylphosphatidylglycerol ⇌ Glycerol + Isopentadecanoylcardiolipin (B. subtilis)  (cytosol)
   Genes: (peg.1208) or (peg.983)

71. stearoyl-cardiolipin synthase
   2 Phosphatidylglycerol dioctadecanoyl ⇌ Glycerol + Stearoylcardiolipin (B. subtilis)  (cytosol)
   Genes: (peg.1208) or (peg.983)

72. isotetradecanoyl-cardiolipin synthase
   2 Diisotetradecanoylphosphatidylglycerol ⇌ Glycerol + Isotetradecanoylcardiolipin (B. subtilis)  (cytosol)
   Genes: (peg.1208) or (peg.983)

73. glycerol transport in/out via diffusion reversible
   Glycerol [cytosol] ⇌ Glycerol [extracellular]
   Genes: (peg.1279) or (peg.1665) or (peg.2102) or (peg.259)

74. myristoyl-cardiolipin synthase
   2 Phosphatidylglycerol ditetradecanoyl ⇌ Glycerol + Myristoylcardiolipin (B. subtilis)  (cytosol)
   Genes: (peg.1208) or (peg.983)

75. palmitoyl-cardiolipin synthase
   2 Phosphatidylglycerol dihexadecanoyl ⇌ Glycerol + Palmitoylcardiolipin (B. subtilis)  (cytosol)
   Genes: (peg.1208) or (peg.983)

76. Biomass
   40 H2O + 40 ATP + 3.77644e-06 NAD + 3.37382e-06 NADP + 3.27225e-06 CoA + 1.42045e-05 PPi + 3.19285e-06 FAD + 1.01626e-05 Pyridoxal phosphate + 6.26566e-06 S-Adenosyl-L-methionine + 7.22543e-06 AMP + 4.54545e-05 Mn2+ + 5.66893e-06 GDP + 3.84615e-05 Zn2+ + 4.80769e-06 GTP + 8.16993e-06 GSH + 7.76398e-06 CMP + 2.60417e-05 Sulfate + 5.20833e-06 CTP + 5.91017e-06 TPP + 3.96825e-05 Cu2+ + 6.25e-05 Ca2+ + 5.64334e-06 Tetrahydrofolate + 6.23441e-06 CDP + 7.14286e-05 Cl- + 2.77778e-05 Putrescine + 6.90608e-06 GMP + 4.23729e-05 Co2+ + 5.30786e-06 10-Formyltetrahydrofolate + 6.41026e-05 K+ + 6.64894e-06 Riboflavin + 0.000104167 Mg + 1.68919e-05 Spermidine + 5.47046e-06 5-Methyltetrahydrofolate + 1.42401e-05 Bactoprenyl diphosphate + 4.46429e-05 Fe2+ + 4.46429e-05 fe3 + 9.86497e-07 tcam + 0.025 DNA + 0.05 mRNA + 0.5 Protein + 7.0028e-06 ACP + 3.56125e-06 2-Demethylmenaquinone 8 + 3.49162e-06 Menaquinone 8 + 6.6387e-06 Peptidoglycan polymer (n subunits) + 1.57353e-06 glycerol teichoic acid (n=45), linked, unsubstituted + 1.13852e-06 glycerol teichoic acid (n=45), linked, D-ala substituted + 8.40653e-07 glycerol teichoic acid (n=45), linked, glucose substituted + 2.84803e-06 Stearoyllipoteichoic acid (n=24), linked, unsubstituted + 2.8654e-06 Isoheptadecanoyllipoteichoic acid (n=24), linked, unsubstituted + 2.8654e-06 Anteisoheptadecanoyllipoteichoic acid (n=24), linked, unsubstituted + 1.54653e-06 Stearoyllipoteichoic acid (n=24), linked, glucose substituted + 1.55164e-06 Isoheptadecanoyllipoteichoic acid (n=24), linked, glucose substituted + 1.55164e-06 Anteisoheptadecanoyllipoteichoic acid (n=24), linked, glucose substituted + 1.38621e-06 Stearoyllipoteichoic acid (n=24), linked, N-acetyl-D-glucosamine + 1.39031e-06 Isoheptadecanoyllipoteichoic acid (n=24), linked, N-acetyl-D-glucosamine + 1.39031e-06 Anteisoheptadecanoyllipoteichoic acid (n=24), linked, N-acetyl-D-glucosamine + 2.08063e-06 Stearoyllipoteichoic acid (n=24), linked, D-alanine substituted + 2.08988e-06 Isoheptadecanoyllipoteichoic acid (n=24), linked, D-alanine substituted + 2.08988e-06 Anteisoheptadecanoyllipoteichoic acid (n=24), linked, D-alanine substituted + 1.70999e-05 Stearoylcardiolipin (B. subtilis) + 1.77809e-05 Isoheptadecanoylcardiolipin (B. subtilis) + 1.77809e-05 Anteisoheptadecanoylcardiolipin (B. subtilis) → 40 ADP + 40 Phosphate + 40 H+ + Biomass + 7.0028e-06 apo-ACP + 1.01914e-05 Peptidoglycan polymer (n-1 subunits)  (cytosol)
   Genes: BOF

77. [Acyl-carrier-protein] 4'-pantetheine-phosphohydrolase, EC 3.1.4.14
   H2O + ACP ⇌ Phosphopantetheine + apo-ACP  (cytosol)
   Genes: GAP FILLING

78. Teichoic acid (glucose substituted) export, EC 3.6.3.40
   Prenol-45n teichoic acid-glucose substituted + Peptidoglycan polymer (n-1 subunits) ⇌ Undecaprenylphosphate + glycerol teichoic acid (n=45), linked, glucose substituted  (cytosol)
   Genes: peg.937 and peg.938

79. Teichoic acid (unsubstituted) export, EC 3.6.3.40
   Prenol-45n teichoic acid + Peptidoglycan polymer (n-1 subunits) ⇌ Undecaprenylphosphate + glycerol teichoic acid (n=45), linked, unsubstituted  (cytosol)
   Genes: peg.937 and peg.938

80. UDPMurAc(oyl-L-Ala-D-gamma-Glu-L-Lys-D-Ala-D-Ala):undecaprenyl-, EC 2.7.8.13
   Undecaprenylphosphate + UDPMurAc(oyl-L-Ala-D-gamma-Glu-L-Lys-D-Ala-D-Ala) ⇌ UMP + MurAc(oyl-L-Ala-D-gamma-Glu-L-Lys-D-Ala-D-Ala)-diphospho- undecaprenol  (cytosol)
   Genes: peg.889

81. dCTP:uridine 5'-phosphotransferase, EC 2.7.1.48
   Uridine + dCTP ⇌ UMP + dCDP  (cytosol)
   Genes: peg.1702

82. dATP:uridine 5'-phosphotransferase, EC 2.7.1.48
   dATP + Uridine ⇌ UMP + dADP  (cytosol)
   Genes: peg.1702

83. dGTP:uridine 5'-phosphotransferase, EC 2.7.1.48
   dGTP + Uridine ⇌ UMP + dGDP  (cytosol)
   Genes: peg.1702

84. ATP:nucleoside-phosphate phosphotransferase, EC 2.7.4.4
   ATP + UMP ⇌ ADP + UDP  (cytosol)
   Genes: peg.2064

85. dTTP:uridine 5'-phosphotransferase, EC 2.7.1.48
   Uridine + TTP ⇌ UMP + dTDP  (cytosol)
   Genes: peg.1702

86. ATP:uridine 5'-phosphotransferase, EC 2.7.1.48
   ATP + Uridine ⇌ ADP + UMP  (cytosol)
   Genes: peg.1702

87. ITP:uridine 5'-phosphotransferase, EC 2.7.1.48
   ITP + Uridine ⇌ IDP + UMP  (cytosol)
   Genes: peg.1702

88. ITP:cytidine 5'-phosphotransferase, EC 2.7.1.48
   ITP + Cytidine ⇌ CMP + IDP  (cytosol)
   Genes: peg.1747

89. UDP-N-acetylglucosamine:undecaprenylphosphate N-acetylglucosamine -1-phosphate transferase, EC 2.7.8.33
   UDP-N-acetylglucosamine + Undecaprenylphosphate ⇌ UMP + Undecaprenyl diphospho N-acetyl-glucosamine  (cytosol)
   Genes: peg.1840

90. GTP:uridine 5'-phosphotransferase, EC 2.7.1.48
   GTP + Uridine ⇌ GDP + UMP  (cytosol)
   Genes: peg.1702

91. UTP:uridine 5'-phosphotransferase, EC 2.7.1.48
   UTP + Uridine ⇌ UDP + UMP  (cytosol)
   Genes: peg.1702

92. UDPMurAc(oyl-L-Ala-D-gamma-Glu-L-Lys-D-Ala-D-Ala):undecaprenyl-, EC 2.7.8.13
   Undecaprenylphosphate + UDP-N-acetylmuramoyl-L-alanyl-D-glutamyl-6-carboxy-L-lysyl-D-alanyl- D-alanine ⇌ UMP + Undecaprenyl-diphospho-N-acetylmuramoyl-L-alanyl-D-glutamyl-meso-2-6-diaminopimeloyl-D-alanyl-D-alanine  (cytosol)
   Genes: peg.889

93. dUTP:uridine 5'-phosphotransferase, EC 2.7.1.48
   Uridine + dUTP ⇌ UMP + dUDP  (cytosol)
   Genes: peg.1702

94. TECA4S
   H2O + 30 UDP-glucose + 30 UDP-N-acetyl-D-galactosamine ⇌ 30 UDP + 30 UMP + tcam  (cytosol)
   Genes: INITIAL GAP FILLING

95. dUTP:cytidine 5'-phosphotransferase, EC 2.7.1.48
   dUTP + Cytidine ⇌ CMP + dUDP  (cytosol)
   Genes: peg.1702

96. ATP:dTMP phosphotransferase, EC 2.7.4.4
   ATP + dUMP ⇌ ADP + dUDP  (cytosol)
   Genes: peg.2064

97. UDP-N-acetylglucosamine-N-acetylmuramyl-(pentapeptide)pyrophosphoryl-undecaprenol N-acetylglucosamine transferase, EC 2.4.1.227
   UDP-N-acetylglucosamine + Undecaprenyl-diphospho-N-acetylmuramoyl-L-alanyl-D-glutamyl-meso-2-6-diaminopimeloyl-D-alanyl-D-alanine ⇌ UDP + Undecaprenyl-diphospho-N-acetylmuramoyl--N-acetylglucosamine-L-ala-D-glu-meso-2-6-diaminopimeloyl-D-ala-D-ala  (cytosol)
   Genes: peg.1631

98. Peptidoglycan subunit synthesis
   Undecaprenyl-diphospho-N-acetylmuramoyl--N-acetylglucosamine-L-ala-D-glu-meso-2-6-diaminopimeloyl-D-ala-D-ala + Peptidoglycan polymer (n-1 subunits) ⇌ Bactoprenyl diphosphate + Peptidoglycan polymer (n subunits)  (cytosol)
   Genes: (peg.2163) or (peg.394) or (peg.558)

99. Undecaprenyl-diphospho-N-acetylmuramoyl-(N-acetylglucosamine)-, EC 6.3.1.2
   ATP + NH3 + Undecaprenyl-diphospho-N-acetylmuramoyl--N-acetylglucosamine-L-ala-D-glu-meso-2-6-diaminopimeloyl-D-ala-D-ala → ADP + Phosphate + H+ + Undecaprenyl-diphospho-N-acetylmuramoyl-(N-acetylglucosamine)-L-alanyl-D-glutaminyl-meso-2,6-diaminopimeloyl-D-alanyl-D-alanine  (cytosol)
   Genes: peg.2255

100. UDP-N-acetyl-D-mannosamine:N-acetyl-beta-D-, EC 2.4.1.187
   UDP-N-acetyl-D-mannosamine + Undecaprenyl diphospho N-acetyl-glucosamine ⇌ UDP + N-Acetyl-beta-D-mannosaminyl-1,4-N-acetyl-D- glucosaminyldiphosphoundecaprenol  (cytosol)
   Genes: INITIAL GAP FILLING

101. CDP-glycerol:poly(glycerophosphate) glycerophosphotransferase, EC 2.7.8.12
   45 CDPglycerol + N-Acetyl-beta-D-mannosaminyl-1,4-N-acetyl-D- glucosaminyldiphosphoundecaprenol ⇌ 45 CMP + Prenol-45n teichoic acid  (cytosol)
   Genes: peg.941 and peg.949

102. Poly(glycerol-phosphate) alpha-glucosyltransferase, EC 2.4.1.52
   45 UDP-glucose + Prenol-45n teichoic acid ⇌ 45 UDP + Prenol-45n teichoic acid-glucose substituted  (cytosol)
   Genes: peg.1495 and peg.1496

103. D-alanine-poly(phosphoribitol) ligase, EC 6.1.1.13
   45 ATP + 45 D-Alanine + Prenol-45n teichoic acid → 45 PPi + 45 AMP + Prenol-45n teichoic acid-alanine substituted  (cytosol)
   Genes: peg.1293 and peg.1294 and peg.1295 and peg.1296

104. Teichoic acid (D-alanine substituted) export, EC 3.6.3.40
   Prenol-45n teichoic acid-alanine substituted + Peptidoglycan polymer (n-1 subunits) ⇌ Undecaprenylphosphate + glycerol teichoic acid (n=45), linked, D-ala substituted  (cytosol)
   Genes: peg.937 and peg.938

105. NAD kinase (dTTP), EC 2.7.1.23
   NAD + TTP ⇌ NADP + dTDP  (cytosol)
   Genes: peg.371

106. dTTP:cytidine 5'-phosphotransferase, EC 2.7.1.48
   TTP + Cytidine ⇌ CMP + dTDP  (cytosol)
   Genes: peg.1702

107. dGTP:cytidine 5'-phosphotransferase, EC 2.7.1.48
   dGTP + Cytidine ⇌ CMP + dGDP  (cytosol)
   Genes: peg.1702

108. guanylate kinase (GMP:dATP), EC 2.7.4.8
   dATP + GMP ⇌ GDP + dADP  (cytosol)
   Genes: peg.1945

109. dATP:cytidine 5'-phosphotransferase, EC 2.7.1.48
   dATP + Cytidine ⇌ CMP + dADP  (cytosol)
   Genes: peg.1702

110. dCTP:cytidine 5'-phosphotransferase, EC 2.7.1.48
   dCTP + Cytidine ⇌ CMP + dCDP  (cytosol)
   Genes: peg.1702

111. UDP-N-acetylglucosamine-N-acetylmuramyl-(pentapeptide)pyrophosphoryl-undecaprenol N-acetylglucosamine transferase, EC 2.4.1.227
   UDP-N-acetylglucosamine + MurAc(oyl-L-Ala-D-gamma-Glu-L-Lys-D-Ala-D-Ala)-diphospho- undecaprenol ⇌ UDP + Undecaprenyl-diphospho-N-acetylmuramoyl-(N-acetylglucosamine)-L-alanyl-gamma-D-glutamyl-L-lysyl-D-alanyl-D-alanine  (cytosol)
   Genes: peg.1631

112. Undecaprenyl-diphospho-N-acetylmuramoyl-(N-acetylglucosamine)-, EC 6.3.1.2
   ATP + NH3 + Undecaprenyl-diphospho-N-acetylmuramoyl-(N-acetylglucosamine)-L-alanyl-gamma-D-glutamyl-L-lysyl-D-alanyl-D-alanine → ADP + Phosphate + H+ + Undecaprenyl-diphospho-N-acetylmuramoyl-(N-acetylglucosamine)-L-alanyl-D-isoglutaminyl-L-lysyl-D-alanyl-D-alanine  (cytosol)
   Genes: peg.2255

113. isoheptadecanoyl-Diacylglycerol kinase, EC 2.7.1.107
   ATP + 1,2-Diisoheptadecanoyl-sn-glycerol ⇌ ADP + 1,2-diisoheptadecanoyl-sn-glycerol 3-phosphate  (cytosol)
   Genes: peg.1119

114. isoheptadecanoyl-glycerol-3-phosphate O-acyltransferase, EC 2.3.1.15
   Glycerol-3-phosphate + fa11coa → CoA + 1-isoheptadecanoyl-sn-glycerol 3-phosphate  (cytosol)
   Genes: peg.1001 and peg.75

115. stearyl-ACP:[acyl-carrier-protein] transferase, EC 2.3.1.3
   CoA + Octodecanoyl-ACP ⇌ strcoa + ACP  (cytosol)
   Genes: peg.793

116. stearoyl-1-acylglycerol-3-phosphate O-acyltransferase, EC 2.3.1.51
   strcoa + 1-octadecanoyl-sn-glycerol 3-phosphate → CoA + 1,2-dioctadecanoyl-sn-glycerol 3-phosphate  (cytosol)
   Genes: peg.119

117. CDP-diacylglycerol synthetase (n-C18:0), EC 2.7.7.41
   CTP + 1,2-dioctadecanoyl-sn-glycerol 3-phosphate ⇌ PPi + CDP-1,2-dioctadecanoylglycerol  (cytosol)
   Genes: peg.2184

118. diacylglycerol kinase (n-C18:0), EC 2.7.1.107
   ATP + 1,2-Diacyl-sn-glycerol dioctadecanoyl ⇌ ADP + 1,2-dioctadecanoyl-sn-glycerol 3-phosphate  (cytosol)
   Genes: peg.1119

119. stearoyl-glycerol-3-phosphate O-acyltransferase, EC 2.3.1.15
   Glycerol-3-phosphate + strcoa → CoA + 1-octadecanoyl-sn-glycerol 3-phosphate  (cytosol)
   Genes: peg.1001 and peg.75

120. 1-octadecanoyl-sn-glycerol 3-phosphate O-acyltransferase (n-C18:0), EC 2.3.1.51
   Octadecanoyl-ACP + 1-octadecanoyl-sn-glycerol 3-phosphate → ACP + 1,2-dioctadecanoyl-sn-glycerol 3-phosphate  (cytosol)
   Genes: peg.119

121. Lysophospholipase L1 (2-acylglycerophosphotidate, n-C18:0) (periplasm), EC 3.1.1.5
   H2O + 1-octadecanoyl-sn-glycerol 3-phosphate ⇌ H+ + Glycerol-3-phosphate + ocdca_C18H35O2  (cytosol)
   Genes: peg.1608

122. glycerol-3-phosphate acyltransferase (C14:0), EC 2.3.1.15
   Glycerol-3-phosphate + Myristoyl-ACP → ACP + 1-tetradecanoyl-sn-glycerol 3-phosphate  (cytosol)
   Genes: peg.1001 and peg.75

123. 1-tetradecanoyl-sn-glycerol 3-phosphate O-acyltransferase (n-C14:0), EC 2.3.1.51
   Myristoyl-ACP + 1-tetradecanoyl-sn-glycerol 3-phosphate → ACP + 1,2-ditetradecanoyl-sn-glycerol 3-phosphate  (cytosol)
   Genes: peg.119

124. CDP-diacylglycerol synthetase (n-C14:0), EC 2.7.7.41
   CTP + 1,2-ditetradecanoyl-sn-glycerol 3-phosphate ⇌ PPi + CDP-1,2-ditetradecanoylglycerol  (cytosol)
   Genes: peg.2184

125. Phosphatidylglycerol synthase (n-C14:0), EC 2.7.8.5
   Glycerol-3-phosphate + CDP-1,2-ditetradecanoylglycerol ⇌ CMP + Phosphatidylglycerophosphate ditetradecanoyl  (cytosol)
   Genes: peg.2023

126. diacylglycerol kinase (n-C14:0), EC 2.7.1.107
   ATP + 1,2-Diacyl-sn-glycerol ditetradecanoyl ⇌ ADP + 1,2-ditetradecanoyl-sn-glycerol 3-phosphate  (cytosol)
   Genes: peg.1119

127. myristoyl-1-acylglycerol-3-phosphate O-acyltransferase, EC 2.3.1.51
   Myristoyl-CoA + 1-tetradecanoyl-sn-glycerol 3-phosphate → CoA + 1,2-ditetradecanoyl-sn-glycerol 3-phosphate  (cytosol)
   Genes: peg.119

128. Lysophospholipase L2 (2-acylglycerophosphotidate, n-C14:0), EC 3.1.1.5
   H2O + 2-tetradecanoyl-sn-glycerol 3-phosphate ⇌ H+ + Glycerol-3-phosphate + Myristic acid  (cytosol)
   Genes: peg.1608

129. glycerol-3-phosphate transport in via proton symport
   H+ [extracellular] + Glycerol-3-phosphate [extracellular] ⇌ H+ [cytosol] + Glycerol-3-phosphate [cytosol]
   Genes: peg.570

130. glycerol-3-phosphate dehydrogenase (demethylmenaquinone-8), EC 1.1.99.5
   Glycerol-3-phosphate + 2-Demethylmenaquinone 8 → Glycerone-phosphate + 2-Demethylmenaquinol 8  (cytosol)
   Genes: peg.1280

131. D-Fructose 1-phosphate D-glyceraldehyde-3-phosphate-lyase, EC 4.1.2.13
   D-fructose-1-phosphate ⇌ Glycerone-phosphate + D-Glyceraldehyde  (cytosol)
   Genes: peg.1956

132. fumarate reductase, EC 1.3.99.1
   Fumarate + 2-Demethylmenaquinol 8 ⇌ Succinate + 2-Demethylmenaquinone 8  (cytosol)
   Genes: peg.1156

133. fumarate reductase, EC 1.3.99.1
   Fumarate + Menaquinol 8 ⇌ Succinate + Menaquinone 8  (cytosol)
   Genes: peg.1156

134. succinate dehydrogenase (irreversible), EC 1.3.99.1
   Succinate + Ubiquinone-8 ⇌ Fumarate + Ubiquinol-8  (cytosol)
   Genes: peg.1156

135. Succinate:(acceptor) oxidoreductase, EC 1.3.99.1
   FAD + Succinate ⇌ Fumarate + FADH2  (cytosol)
   Genes: peg.1156

136. L-Aspartate ammonia-lyase, EC 3.5.1.38
   L-Aspartate ⇌ NH3 + Fumarate  (cytosol)
   Genes: GAP FILLING

137. Isocitrate glyoxylate-lyase, EC 4.1.3.1
   Isocitrate ⇌ Succinate + Glyoxalate  (cytosol)
   Genes: GAP FILLING

138. Glycolate:NADP+ oxidoreductase, EC 1.1.1.79
   NADP + Glycolate ⇌ NADPH + Glyoxalate + H+  (cytosol)
   Genes: GAP FILLING

139. NADH dehydrogenase (menaquinone-8 & 0 protons), EC 1.6.5.3
   NADH + H+ + Menaquinone 8 → NAD + Menaquinol 8  (cytosol)
   Genes: (peg.1568) or (peg.848 and peg.849)

140. cytochrome oxidase bd (menaquinol-8: 2 protons)
   0.5 O2 [cytosol] + 2 H+ [cytosol] + Menaquinol 8 [cytosol] → H2O [cytosol] + 2 H+ [extracellular] + Menaquinone 8 [cytosol]
   Genes: peg.722 and peg.723

141. glycerol-3-phosphate dehydrogenase (menaquinone-8), EC 1.1.99.5
   Glycerol-3-phosphate + Menaquinone 8 → Glycerone-phosphate + Menaquinol 8  (cytosol)
   Genes: peg.1280